Sulfur metabolism - Campylobacter jejuni subsp. jejuni 00-6200
KEGG pathway cjw00920
Organism: Campylobacter jejuni subsp. jejuni 00-6200 (Prokaryotes > Bacteria > Campylobacterota > Campylobacter)
Genes are placed on KEGG's reference pathway by orthology. The organism may not use every step.
Class: Metabolism > Energy metabolism

[Cysteine biosynthesis, serine => cysteine (module M00021, complete in this genome)]
1) L-Serine => O-Acetyl-L-serine. L-Serine + Acetyl-CoA <=> O-Acetyl-L-serine + CoA (R00586, EC 2.3.1.30). Catalysed by serine O-acetyltransferase: PJ18_03760.
2) O-Acetyl-L-serine + Hydrogen sulfide => L-Cysteine. O-Acetyl-L-serine + Hydrogen sulfide <=> L-Cysteine + Acetate (R00897, EC 2.5.1.47). Catalysed by cysteine synthase: PJ18_04475.

[Further reactions]
- Sulfate <=> Adenylyl sulfate. ATP + Sulfate <=> Diphosphate + Adenylyl sulfate (R00529, EC 2.7.7.4). Catalysed by sulfate adenylyltransferase: PJ18_08130.
- Thiosulfate => Tetrathionate. 2 Thiosulfate + 2 Ferricytochrome c <=> Tetrathionate + 2 Ferrocytochrome c (R00029, EC 1.8.2.2). Catalysed by thiosulfate dehydrogenase: PJ18_04295.
- 3'-Phosphoadenylyl sulfate => Adenylyl sulfate. 3'-Phosphoadenylyl sulfate + H2O <=> Adenylyl sulfate + Orthophosphate (R00508, EC 3.1.3.7). Catalysed by 3'(2'), 5'-bisphosphate nucleotidase: PJ18_08530.

[Modules complete in this genome]
- Cysteine biosynthesis, serine => cysteine (M00021)
